Cardiolipin Biosynthesis CL(a-13:0/i-16:0/i-15:0/i-21:0)[rac] (SMP0567869, PW601145)

Organism: Bos taurus
Category: Metabolite Pathway / Metabolic
Propagated by homology from SMP0440035

Description:
Cardiolipin (CL) is an important component of the inner mitochondrial membrane where it constitutes about 20% of the total lipid composition. It is essential for the optimal function of numerous enzymes that are involved in mitochondrial energy metabolism (Wikipedia). Cardiolipin biosynthesis occurs mainly in the mitochondria, but there also exists an alternative synthesis route for CDP-diacylglycerol that takes place in the endoplasmic reticulum. This second route may supplement this pathway. All membrane-localized enzymes are coloured dark green in the image. First, dihydroxyacetone phosphate (or glycerone phosphate) from glycolysis is used by the cytosolic enzyme glycerol-3-phosphate dehydrogenase [NAD(+)] to synthesize sn-glycerol 3-phosphate. Second, the mitochondrial outer membrane enzyme glycerol-3-phosphate acyltransferase esterifies an acyl-group to the sn-1 position of sn-glycerol 3-phosphate to form 1-acyl-sn-glycerol 3-phosphate (lysophosphatidic acid or LPA). Third, the enzyme 1-acyl-sn-glycerol-3-phosphate acyltransferase converts LPA into phosphatidic acid (PA or 1,2-diacyl-sn-glycerol 3-phosphate) by esterifying an acyl-group to the sn-2 position of the glycerol backbone. PA is then transferred to the inner mitochondrial membrane to continue cardiolipin synthesis. Fourth, magnesium-dependent phosphatidate cytidylyltransferase catalyzes the conversion of PA into CDP-diacylglycerol. Fifth, CDP-diacylglycerol--glycerol-3-phosphate 3-phosphatidyltransferase synthesizes phosphatidylglycerophosphate (PGP). Sixth, phosphatidylglycerophosphatase and protein-tyrosine phosphatase dephosphorylates PGP to form phosphatidylglycerol (PG). Last, cardiolipin synthase catalyzes the synthesis of cardiolipin by transferring a phosphatidyl group from a second CDP-diacylglycerol to PG. It requires a divalent metal cation cofactor.

Reactions among these elements:
1. Dihydroxyacetone phosphate + NADH => Glycerol 3-phosphate + NAD; catalyst: Glycerol-3-phosphate dehydrogenase [NAD(+)], cytoplasmic (GPD1)
2. Anteisotridecanoyl-CoA + Glycerol 3-phosphate => Coenzyme A + LysoPA(a-13:0/0:0); catalyst: Glycerol-3-phosphate acyltransferase
3. LysoPA(a-13:0/0:0) + Isohexadecanoyl-CoA => PA(a-13:0/i-16:0) + Coenzyme A; catalyst: 1-Acyl-sn-glycerol-3-phosphate acyltransferase epsilon
4. Cytidine triphosphate + PA(a-13:0/i-16:0) => Pyrophosphate + CDP-DG(a-13:0/i-16:0); catalyst: Phosphatidate cytidylyltransferase 2
5. CDP-DG(a-13:0/i-16:0) + Glycerol 3-phosphate => PGP(a-13:0/i-16:0) + Cytidine monophosphate; catalyst: CDP-diacylglycerol--glycerol-3-phosphate 3-phosphatidyltransferase, mitochondrial

Proteins:
Glycerol-3-phosphate dehydrogenase [NAD(+)], cytoplasmic (GPD1, Q5EA88); Glycerol-3-phosphate dehydrogenase [NAD(+)], cytoplasmic (GPD1, Q2HJE6); Phosphatidate cytidylyltransferase 2 (CDS2, A0JNC1); CDP-diacylglycerol--glycerol-3-phosphate 3-phosphatidyltransferase, mitochondrial (PGS1, Q2KJ28); Glycerol-3-phosphate acyltransferase; 1-Acyl-sn-glycerol-3-phosphate acyltransferase epsilon; Phosphatidylglycerophosphatase and protein-tyrosine phosphatase 1; Cardiolipin synthase

Genes in the diagram:
GPAM, AGPAT4, PTPMT1, CRLS1

Metabolites:
Anteisotridecanoyl-CoA; CDP-DG(a-13:0/i-16:0); CDP-DG(i-15:0/i-21:0); Coenzyme A; Cytidine monophosphate; Cytidine triphosphate; Dihydroxyacetone phosphate; Glycerol 3-phosphate; Hydrogen Ion; Isohexadecanoyl-CoA; LysoPA(a-13:0/0:0); NAD; NADH; PA(a-13:0/i-16:0); PG(16:0/16:0); PGP(a-13:0/i-16:0); Phosphate; Pyrophosphate; Water

References:
PMID 16305752, PMID 16276094, PMID 19393038